Histidine metabolism in Faecalicoccus pleomorphus DSM 20574
Subsystem of EMBL GEMs Faecalicoccus pleomorphus DSM 20574, a genome-scale metabolic model of Faecalicoccus pleomorphus DSM 20574. It holds 10 reactions and 13 genes.
The model file names no subsystems; reactions are grouped by the subsystem or pathway that their identifiers have in BiGG, VMH, KEGG or MetaCyc, so a group may be only a fragment of its pathway.

1. Phosphoribosylpyrophosphate synthetase, EC 2.7.6.1
   ATP + Alpha-D-Ribose 5-phosphate <=> AMP + H+ + 5-Phospho-alpha-D-ribose 1-diphosphate  (cytosol)
   Genes: DYD58_RS08475 [WP_022790106_1]

2. ATP phosphoribosyltransferase, EC 2.4.2.17
   ATP + 5-Phospho-alpha-D-ribose 1-diphosphate => Diphosphate + 1-(5-Phosphoribosyl)-ATP  (cytosol)
   Genes: hisG [WP_022789226_1]

3. Phosphoribosyl-ATP pyrophosphatase, EC 3.6.1.31
   H2O + 1-(5-Phosphoribosyl)-ATP => H+ + Diphosphate + 1-(5-Phosphoribosyl)-AMP  (cytosol)
   Genes: hisE [WP_022789234_1]

4. Phosphoribosyl-AMP cyclohydrolase, EC 3.5.4.19
   H2O + 1-(5-Phosphoribosyl)-AMP => 1-(5-Phosphoribosyl)-5-[(5-phosphoribosylamino)methylideneamino]imidazole-4-carboxamide  (cytosol)
   Genes: hisI [WP_022789233_1] or hisE [WP_022789234_1]

5. 1-(5-phosphoribosyl)-5-[(5-phosphoribosylamino)methylideneamino)imidazole-4-carboxamide isomerase, EC 5.3.1.16
   1-(5-Phosphoribosyl)-5-[(5-phosphoribosylamino)methylideneamino]imidazole-4-carboxamide <=> 5-[(5-phospho-1-deoxyribulos-1-ylamino)methylideneamino]-1-(5-phosphoribosyl)imidazole-4-carboxamide  (cytosol)
   Genes: hisA [WP_022789231_1] or dusB [WP_022789926_1]

6. Imidazole-glycerol-3-phosphate synthase, EC 4.1.3.-
   L-Glutamine + 5-[(5-phospho-1-deoxyribulos-1-ylamino)methylideneamino]-1-(5-phosphoribosyl)imidazole-4-carboxamide => 5-Amino-1-(5-Phospho-D-ribosyl)imidazole-4-carboxamide + D-erythro-1-(Imidazol-4-yl)glycerol 3-phosphate + L-Glutamate + H+  (cytosol)
   Genes: hisH [WP_022789230_1] and hisF [WP_022789232_1]

7. Imidazoleglycerol-phosphate dehydratase, EC 4.2.1.19
   D-erythro-1-(Imidazol-4-yl)glycerol 3-phosphate => H2O + 3-(Imidazol-4-yl)-2-oxopropyl phosphate  (cytosol)
   Genes: hisB [WP_022789229_1]

8. Histidinol-phosphate transaminase, EC 2.6.1.9
   L-Glutamate + 3-(Imidazol-4-yl)-2-oxopropyl phosphate => 2-Oxoglutarate + L-Histidinol phosphate  (cytosol)
   Genes: DYD58_RS04705 [WP_022789228_1]

9. Histidinol-phosphatase, EC 3.1.3.15
   H2O + L-Histidinol phosphate => L-Histidinol + Phosphate  (cytosol)
   Genes: hisB [WP_022789229_1] or DYD58_RS08195 [WP_022790680_1] or WP_081637655.1

10. Histidinol dehydrogenase, EC 1.1.1.23
   H2O + L-Histidinol + 2 NAD+ => 3 H+ + L-Histidine + 2 NADH  (cytosol)
   Genes: hisD [WP_022789227_1]